Glyoxylate and dicarboxylate metabolism in Escherichia coli E482
Subsystem of AGORA2 Escherichia coli E482, a genome-scale metabolic model of Escherichia coli E482, version 2.01. It holds 20 reactions and 43 genes.

- 2-Hydroxy-3-oxoadipate + Carbon dioxide <-> 2-Oxoglutarate + glyoxylate + proton in the cytosol. 2-Hydroxy-3-oxoadipate glyoxylate-lyase (carboxylating), encoded by WP_001352225.1 or ERDG_RS10125.
- 2 glyoxylate + proton -> 2-Hydroxy-3-oxopropanoate + Carbon dioxide in the cytosol. glyoxalate carboligase (EC 4.1.1.47), encoded by ERDG_RS20455 or WP_001096881.1. MetaNetX MNXR2736.
- 3-hydroxypyruvate <-> 2-Hydroxy-3-oxopropanoate in the cytosol. hydroxypyruvate isomerase (EC 5.3.1.22), encoded by ERDG_RS12490 or ERDG_RS20450 or WP_000943544.1. MetaNetX MNXR3014.
- 2-Hydroxy-3-oxopropanoate + proton + Nicotinamide adenine dinucleotide - reduced -> D-glycerate + Nicotinamide adenine dinucleotide in the cytosol. tartronate semialdehyde reductase irreversible, encoded by (WP_001303675.1 or ERDG_RS14390 or WP_000765839.1 or ERDG_RS20445) or (WP_001303675.1 or ERDG_RS20445 or WP_000765839.1 or ERDG_RS14390).
- ATP + D-glycerate -> D-Glycerate 2-phosphate + ADP + proton in the cytosol. Glycerate Kinase (EC 2.7.1.165, 2.7.1.31), encoded by ERDG_RS11070 or WP_000789751.1 or ERDG_RS07265. KEGG R08572; MetaNetX MNXR100329.
- 2-Hydroxy-3-oxopropanoate + proton + Nicotinamide adenine dinucleotide phosphate - reduced <-> D-glycerate + Nicotinamide adenine dinucleotide phosphate in the cytosol. tartronate semialdehyde reductase, NADP (EC 1.1.1.60), encoded by (WP_000765839.1 or ERDG_RS20445 or ERDG_RS14390 or WP_001303675.1) or (WP_001303675.1 or ERDG_RS14390 or ERDG_RS20445 or WP_000765839.1). MetaNetX MNXR6034.
- glyoxylate + Water + Nicotinamide adenine dinucleotide -> 2 proton + Nicotinamide adenine dinucleotide - reduced + oxalate(2-) in the cytosol. Glyoxylate Oxidase, encoded by WP_000138633.1 or WP_000153502.1 or WP_000183976.1 or WP_001075690.1. MetaNetX MNXR100304.
- Coenzyme A + proton + L-malate <-> Acetyl-CoA + glyoxylate + Water in the cytosol. Glyoxylate synthase, reversible (EC 2.3.3.9), encoded by 550687.3.1762_45.peg or 550687.3.3253_44.peg. MetaNetX MNXR3388.
- Formate + Nicotinamide adenine dinucleotide -> Carbon dioxide + Nicotinamide adenine dinucleotide - reduced in the cytosol. Formate Dehydrogenase (EC 1.2.1.2), encoded by ERDG_RS15705 or ERDG_RS15720 or ERDG_RS15710 or ERDG_RS15575 or (ERDG_RS01160 or ERDG_RS01155) or ERDG_RS01170 or ERDG_RS01165 or ERDG_RS01150 or WP_000115943.1. Rhea 15988; KEGG R00519; MetaNetX MNXR99475.
- glycolaldehyde + Water + Nicotinamide adenine dinucleotide <-> glycolate + 2 proton + Nicotinamide adenine dinucleotide - reduced in the cytosol. Glycolaldehyde dehydrogenase (EC 1.2.1.21), encoded by ERDG_RS15960. MetaNetX MNXR2565.
- glycolate + O2 -> glyoxylate + Hydrogen peroxide in the cytosol. Glycolate oxidase (EC 1.1.3.15), encoded by (WP_000943100.1 or WP_000026117.1) or (unknown gene and ERDG_RS13670). Rhea 25314; KEGG R00475; MetaNetX MNXR100338.
- glycolate + Ubiquinone-8 -> glyoxylate + Ubiquinol-8 in the cytosol. Glycolate oxidase (EC 1.1.3.15), encoded by ERDG_RS13665 and ERDG_RS13670 and ERDG_RS13660. MetaNetX MNXR55600.
- glycolate + Menaquinone 8 -> glyoxylate + Menaquinol 8 in the cytosol. Glycolate oxidase (EC 1.1.3.15), encoded by ERDG_RS13665 and ERDG_RS13670 and ERDG_RS13660. MetaNetX MNXR69173.
- 2-Demethylmenaquinone 8 + glycolate -> 2-Demethylmenaquinol 8 + glyoxylate in the cytosol. Glycolate oxidase (EC 1.1.3.15), encoded by ERDG_RS13670 and ERDG_RS13665 and ERDG_RS13660. MetaNetX MNXR69174.
- proton + (S)-lactaldehyde + Nicotinamide adenine dinucleotide - reduced <-> (S)-propane-1,2-diol + Nicotinamide adenine dinucleotide in the cytosol. lacaldehyde reductase (S-propane-1,2-diol forming) (EC 1.1.1.77), encoded by (WP_000013588.1 or ERDG_RS12780) or (ERDG_RS12780 or WP_000013588.1). Rhea 15936; KEGG R02258; MetaNetX MNXR95714.
- 2-phosphonatoglycolate(3-) + Water -> glycolate + hydrogenphosphate in the cytosol. Phosphoglycolate Phosphatase (EC 3.1.3.18), encoded by ERDG_RS02515 or WP_000032692.1. MetaNetX MNXR4193.
- proton + L-tartrate -> Carbon dioxide + D-glycerate in the cytosol. (R,R)-tartrate carboxy-lyase (D-glycerate-forming), irreversible, encoded by ERDG_RS08025 and ERDG_RS08025.
- L-tartrate -> Water + Oxaloacetate in the cytosol. L(+)-tartrate dehydratase (EC 4.2.1.32), encoded by ERDG_RS14085 or ERDG_RS14080. MetaNetX MNXR8544.
- Nicotinamide adenine dinucleotide + L-tartrate <-> proton + Nicotinamide adenine dinucleotide - reduced + Oxaloglycolate in the cytosol. tartrate dehydrogenase (EC 1.1.1.93), encoded by (ERDG_RS08025 and ERDG_RS08025) or ERDG_RS08025. MetaNetX MNXR93883.
- Nicotinamide adenine dinucleotide + meso-Tartrate <-> proton + Nicotinamide adenine dinucleotide - reduced + Oxaloglycolate in the cytosol. meso-Tartaric acid:NAD+ oxidoreductase (EC 1.1.1.93), encoded by (ERDG_RS08025 and ERDG_RS08025) or ERDG_RS08025. MetaNetX MNXR7120.

Genes: WP_001352225.1, ERDG_RS10125, ERDG_RS15705, ERDG_RS15720, ERDG_RS15710, ERDG_RS15575, ERDG_RS01160, ERDG_RS01155, ERDG_RS01170, ERDG_RS01165, ERDG_RS01150, WP_000115943.1, ERDG_RS15960, ERDG_RS20455, WP_001096881.1, WP_000138633.1, WP_000153502.1, WP_000183976.1, WP_001075690.1, 550687.3.1762_45.peg, 550687.3.3253_44.peg, ERDG_RS11070, WP_000789751.1, ERDG_RS07265, WP_000943100.1, WP_000026117.1, ERDG_RS13670, ERDG_RS13665, ERDG_RS13660, ERDG_RS12490, ERDG_RS20450, WP_000943544.1, WP_000013588.1, ERDG_RS12780, ERDG_RS02515, WP_000032692.1, ERDG_RS08025, ERDG_RS14085, ERDG_RS14080, WP_001303675.1, ERDG_RS14390, WP_000765839.1, ERDG_RS20445